Oxidative Phosphorylation;Mitochondrial electron flow in Plasmodium falciparum 3D7
Subsystem of pfal (Chenmengpin/computational-biology), a genome-scale metabolic model of Plasmodium falciparum 3D7. It holds 6 reactions and 11 genes.

1. ubiquinol-8cytochromecreductase,ComplexIII (CYOR-u8m)
   2 Ferricytochromec [mitochondrion] + 2 H+ [mitochondrion] + Ubiquinol-8 [mitochondrion] → 4 H+ [cytosol] + 2 FerrocytochromeC [mitochondrion] + Ubiquinone-8 [mitochondrion]
   Genes: QCR2 [PF3D7_0523100] and QCR6 [PF3D7_1426900] and QCR1 [PF3D7_0933600] and QCR7 [PF3D7_1012300] and CYT1 [PF3D7_1462700] and PF3D7_1439400

2. Malate dehydrogenase(ubiquinone 8 as acceptor) (MDH6)
   L-Malate + Ubiquinone-8 ⇌ Oxaloacetate + Ubiquinol-8  (mitochondrion)
   Genes: MQO [PF3D7_0616800]

3. Malate dehydrogenase(menaquinone 4 as acceptor) (MDH7m)
   L-Malate + Menaquinone4 ⇌ Menaquinol4 + Oxaloacetate  (mitochondrion)
   Genes: MQO [PF3D7_0616800]

4. NADH dehydrogenase,mitochondrial (NADH2-mq4m)
   H+ + Menaquinone4 + Nicotinamide adenine dinucleotide-reduced → Menaquinol4 + NAD+  (mitochondrion)
   Genes: NDH2 [PF3D7_0915000]

5. NADH dehydrogenase,mitochondrial (NADH2-u8m)
   H+ + Nicotinamide adenine dinucleotide-reduced + Ubiquinone-8 → NAD+ + Ubiquinol-8  (mitochondrion)
   Genes: NDH2 [PF3D7_0915000]

6. succinate dehydrogenase(ubiquinone-8),mitochondrial (SUCD3-u8m)
   Flavinadeninedinucleotidereduced + Ubiquinone-8 ⇌ Flavinadeninedinucleotideoxidized + Ubiquinol-8  (mitochondrion)
   Genes: SDHA [PF3D7_1034400] and SDHB [PF3D7_1212800] and SDH3 [PF3D7_0611100]